One subsystem of 1715004.0 (lanl/friendlyNets), a genome-scale metabolic model of Clostridiales bacterium KLE1615: 3 reactions.
The model file names no subsystems; reactions are grouped by the subsystem or pathway that their identifiers have in BiGG, VMH, KEGG or MetaCyc, so a group may be only a fragment of its pathway.

- DIHYDROLIPOYL-GCVH + NAD -> PROTEIN-LIPOYLLYSINE + NADH + H+ in the cytosol. RXN-8629 (EC 1.8.1.4), no gene assigned.
- Glycine + H+ + PROTEIN-LIPOYLLYSINE -> CO2 + AMINOMETHYLDIHYDROLIPOYL-GCVH in the cytosol. glycine:H-protein-lipoyllysine oxidoreductase (decarboxylating, acceptor-amino-methylating) (EC 1.4.4.2), no gene assigned.
- AMINOMETHYLDIHYDROLIPOYL-GCVH + Tetrahydrofolate -> NH3 + 5-10-Methylenetetrahydrofolate + DIHYDROLIPOYL-GCVH in the cytosol. [protein]-8-S-aminomethyldihydrolipoyllysine:tetrahydrofolate aminomethyltransferase (ammonia-forming) (EC 2.1.2.10), no gene assigned.

Subsystem: glycine biosynthesis II